One subsystem of BIN_15_SEED_model (celawson87/reverseEcology), a genome-scale metabolic model of an organism or community that the file does not name: 5 reactions and 8 genes.
The model file names no subsystems; reactions are grouped by the subsystem or pathway that their identifiers have in BiGG, VMH, KEGG or MetaCyc, so a group may be only a fragment of its pathway.

1. UDPglucose 4-epimerase, EC 5.1.3.2
   UDP-glucose <=> UDP-galactose  (cytosol_0)
   Genes: kb|g.261670.CDS.1099 or kb|g.261670.CDS.890 or kb|g.261670.CDS.366 or kb|g.261670.CDS.678 or kb|g.261670.CDS.248 or kb|g.261670.CDS.1424 or kb|g.261670.CDS.1100

2. rxn03838, EC 3.2.1.22
   Manninotriose + H2O => Melibiose + Galactose  (cytosol_0)
   Genes: kb|g.261670.CDS.1166

3. alpha-D-Glucoside glucohydrolase, EC 3.2.1.22
   H2O + Melibiose <=> D-Glucose + Galactose  (cytosol_0)
   Genes: kb|g.261670.CDS.1166

4. a-galactosidase (stachyose), EC 3.2.1.22
   H2O + Stachyose => Melitose + Galactose  (cytosol_0)
   Genes: kb|g.261670.CDS.1166

5. Raffinose galactohydrolase, EC 3.2.1.22
   H2O + Melitose => Sucrose + Galactose  (cytosol_0)
   Genes: kb|g.261670.CDS.1166

Genes: kb|g.261670.CDS.1166, kb|g.261670.CDS.1099, kb|g.261670.CDS.890, kb|g.261670.CDS.366, kb|g.261670.CDS.678, kb|g.261670.CDS.248, kb|g.261670.CDS.1424, kb|g.261670.CDS.1100

Subsystem: Galactose metabolism